Biosynthesis of secondary metabolites - Marinilactibacillus sp. 15R (part 2 of 2)
KEGG pathway marr01110
Organism: Marinilactibacillus sp. 15R (Prokaryotes > Bacteria > Bacilli > Marinilactibacillus)
The steps and any description are KEGG's general ones. This genome's genes are matched to them by orthology.

## Further reactions
* L-Glutamate <=> N-Acetyl-L-glutamate. Acetyl-CoA + L-Glutamate <=> CoA + N-Acetyl-L-glutamate (R00259, EC 2.3.1.1). Catalysed by glutamate N-acetyltransferase / amino-acid N-acetyltransferase: BKP56_00265.
* N-Acetyl-L-glutamate <=> N-Acetyl-L-glutamate 5-phosphate. ATP + N-Acetyl-L-glutamate <=> ADP + N-Acetyl-L-glutamate 5-phosphate (R02649, EC 2.7.2.8). Catalysed by acetylglutamate kinase: BKP56_00260.
* Coproporphyrinogen III <=> Coproporphyrin III. Coproporphyrinogen III + 3 Oxygen <=> Coproporphyrin III + 3 Hydrogen peroxide (R04178, EC 1.3.3.15). Catalysed by protoporphyrinogen/coproporphyrinogen III oxidase: BKP56_07525.
* 3-Phospho-D-glycerate <=> 3-Phospho-D-glyceroyl phosphate. ATP + 3-Phospho-D-glycerate <=> ADP + 3-Phospho-D-glyceroyl phosphate (R01512, EC 2.7.2.3). Catalysed by phosphoglycerate kinase: BKP56_13405.
* 3-Phospho-D-glycerate <=> 3-Phosphonooxypyruvate. 3-Phospho-D-glycerate + NAD+ <=> 3-Phosphonooxypyruvate + NADH + H+ (R01513, EC 1.1.1.95). Catalysed by D-3-phosphoglycerate dehydrogenase / 2-oxoglutarate reductase: BKP56_02595.
* L-Cystathionine <=> L-Homocysteine. L-Cystathionine + H2O <=> L-Homocysteine + Ammonia + Pyruvate (R01286, EC 4.4.1.13). Catalysed by cysteine-S-conjugate beta-lyase: BKP56_04860; cysteine-S-conjugate beta-lyase: BKP56_00130, BKP56_06665.
* 2-Oxo-5-methylthiopentanoic acid <=> Homomethionine. 2-Oxo-5-methylthiopentanoic acid + L-Amino acid <=> Homomethionine + 2-Oxo acid (R08622, EC 2.6.1.-). Catalysed by branched-chain amino acid aminotransferase: BKP56_00435.
* D-Glycerate <=> 2-Phospho-D-glycerate. D-Glycerate + ATP <=> 2-Phospho-D-glycerate + ADP (R08572, EC 2.7.1.165). Catalysed by glycerate 2-kinase: BKP56_02005, BKP56_11255.
* 2-Phospho-D-glycerate <=> Phosphoenolpyruvate. 2-Phospho-D-glycerate <=> Phosphoenolpyruvate + H2O (R00658, EC 4.2.1.11). Catalysed by enolase 1/2/3: BKP56_13390.
* 2-Phospho-D-glycerate <=> 3-Phospho-D-glycerate (R01518, EC 5.4.2.11, 5.4.2.12). Catalysed by 2,3-bisphosphoglycerate-dependent phosphoglycerate mutase: gpmA (BKP56_10950); 2,3-bisphosphoglycerate-independent phosphoglycerate mutase: BKP56_13395.
* Ammonia <=> L-Glutamine. L-Glutamine + H2O <=> L-Glutamate + Ammonia (R00256, EC 3.5.1.2, 6.3.5.5). Catalysed by carbamoyl-phosphate synthase large subunit: BKP56_08205; carbamoyl-phosphate synthase small subunit: BKP56_08200; phosphoribosylformylglycinamidine synthase subunit PurQ / glutaminase: BKP56_04400.
* L-Proline <=> (S)-1-Pyrroline-5-carboxylate. L-Proline + NAD+ <=> (S)-1-Pyrroline-5-carboxylate + NADH + H+ (R01248, EC 1.5.1.2). Catalysed by pyrroline-5-carboxylate reductase: BKP56_00445.
* L-Proline <=> (S)-1-Pyrroline-5-carboxylate. L-Proline + NADP+ <=> (S)-1-Pyrroline-5-carboxylate + NADPH + H+ (R01251, EC 1.5.1.2). Catalysed by pyrroline-5-carboxylate reductase: BKP56_00445.
* ATP + Glycerol <=> ADP + sn-Glycerol 3-phosphate (R00847, EC 2.7.1.30). Catalysed by glycerol kinase: BKP56_00940, BKP56_03195, BKP56_11100.
* Links Glycerol and Glycerone. Glycerol + NAD+ <=> Glycerone + NADH + H+ (R01034, EC 1.1.1.6). Catalysed by glycerol dehydrogenase: gldA (BKP56_03170), BKP56_10705.
* Links D-Glyceraldehyde and D-Glycerate. D-Glyceraldehyde + NAD+ + H2O <=> D-Glycerate + NADH + H+ (R01752, EC 1.2.1.3). Catalysed by aldehyde dehydrogenase (NAD+): BKP56_01095, BKP56_03800.
* Phosphatidate <=> CDP-diacylglycerol. CTP + Phosphatidate <=> Diphosphate + CDP-diacylglycerol (R01799, EC 2.7.7.41). Catalysed by phosphatidate cytidylyltransferase: BKP56_08835.
* Phosphatidate <=> 1-Acyl-sn-glycerol 3-phosphate. Phosphatidate + CoA <=> 1-Acyl-sn-glycerol 3-phosphate + Acyl-CoA (R02241, EC 2.3.1.51). Catalysed by 1-acyl-sn-glycerol-3-phosphate acyltransferase: BKP56_08805.
* 1,2-Diacyl-sn-glycerol <=> Phosphatidate. ATP + 1,2-Diacyl-sn-glycerol <=> ADP + Phosphatidate (R02240, EC 2.7.1.107). Catalysed by diacylglycerol kinase (ATP): BKP56_06340.
* L-Glutamate 5-semialdehyde <=> L-Glutamyl 5-phosphate. L-Glutamate 5-semialdehyde + Orthophosphate + NADP+ <=> L-Glutamyl 5-phosphate + NADPH + H+ (R03313, EC 1.2.1.41). Catalysed by glutamate-5-semialdehyde dehydrogenase: BKP56_02380.
* N-Acetyl-L-glutamate 5-semialdehyde <=> N-Acetyl-L-glutamate 5-phosphate. N-Acetyl-L-glutamate 5-semialdehyde + Orthophosphate + NADP+ <=> N-Acetyl-L-glutamate 5-phosphate + NADPH + H+ (R03443, EC 1.2.1.38). Catalysed by N-acetyl-gamma-glutamyl-phosphate reductase: BKP56_00270.
* sn-Glycerol 3-phosphate <=> Glycerone phosphate. sn-Glycerol 3-phosphate + NAD+ <=> Glycerone phosphate + NADH + H+ (R00842, EC 1.1.1.94). Catalysed by glycerol-3-phosphate dehydrogenase (NAD(P)+): BKP56_05820.
* sn-Glycerol 3-phosphate <=> Glycerone phosphate. sn-Glycerol 3-phosphate + NADP+ <=> Glycerone phosphate + NADPH + H+ (R00844, EC 1.1.1.94). Catalysed by glycerol-3-phosphate dehydrogenase (NAD(P)+): BKP56_05820.
* sn-Glycerol 3-phosphate <=> Glycerone phosphate. sn-Glycerol 3-phosphate + Oxygen <=> Glycerone phosphate + Hydrogen peroxide (R00846, EC 1.1.3.21). Catalysed by alpha-glycerophosphate oxidase: BKP56_00935, BKP56_11095.
* sn-Glycerol 3-phosphate <=> 1-Acyl-sn-glycerol 3-phosphate. Acyl phosphate + sn-Glycerol 3-phosphate <=> 1-Acyl-sn-glycerol 3-phosphate + Orthophosphate (R12241, EC 2.3.1.275). Catalysed by acyl phosphate:glycerol-3-phosphate acyltransferase: BKP56_09595.
* D-Ribulose 5-phosphate <=> D-Xylulose 5-phosphate (R01529, EC 5.1.3.1). Catalysed by ribulose-phosphate 3-epimerase: BKP56_08365, BKP56_10655.
* D-Fructose 6-phosphate <=> D-Fructose 1,6-bisphosphate. ATP + D-Fructose 6-phosphate <=> ADP + D-Fructose 1,6-bisphosphate (R00756, EC 2.7.1.11). Catalysed by 6-phosphofructokinase 1: BKP56_08475.
* D-Fructose 1,6-bisphosphate <=> Glycerone phosphate + D-Glyceraldehyde 3-phosphate (R01068, EC 4.1.2.13). Catalysed by fructose-bisphosphate aldolase, class I: BKP56_04060, BKP56_12960.
* D-Glyceraldehyde 3-phosphate <=> Glycerone phosphate (R01015, EC 5.3.1.1). Catalysed by triosephosphate isomerase (TIM): BKP56_00100, BKP56_11320, BKP56_13400.
* D-Glyceraldehyde 3-phosphate <=> 3-Phospho-D-glyceroyl phosphate. D-Glyceraldehyde 3-phosphate + Orthophosphate + NAD+ <=> 3-Phospho-D-glyceroyl phosphate + NADH + H+ (R01061, EC 1.2.1.12). Catalysed by glyceraldehyde 3-phosphate dehydrogenase (phosphorylating): BKP56_03045, BKP56_12840, BKP56_12970, BKP56_13410, BKP56_13415.
* D-Glyceraldehyde 3-phosphate + D-Fructose 6-phosphate <=> D-Erythrose 4-phosphate + D-Xylulose 5-phosphate. D-Fructose 6-phosphate + D-Glyceraldehyde 3-phosphate <=> D-Erythrose 4-phosphate + D-Xylulose 5-phosphate (R01067, EC 2.2.1.1). Catalysed by transketolase: BKP56_08785, BKP56_10660, BKP56_11285.
* D-Glyceraldehyde 3-phosphate + Sedoheptulose 7-phosphate <=> D-Xylulose 5-phosphate + D-Ribose 5-phosphate. Sedoheptulose 7-phosphate + D-Glyceraldehyde 3-phosphate <=> D-Ribose 5-phosphate + D-Xylulose 5-phosphate (R01641, EC 2.2.1.1). Catalysed by transketolase: BKP56_08785, BKP56_10660, BKP56_11285.
* D-Ribose 5-phosphate <=> 5-Phospho-alpha-D-ribose 1-diphosphate. ATP + D-Ribose 5-phosphate <=> AMP + 5-Phospho-alpha-D-ribose 1-diphosphate (R01049, EC 2.7.6.1). Catalysed by ribose-phosphate pyrophosphokinase: BKP56_00690.
* D-Ribose 5-phosphate <=> D-Ribulose 5-phosphate (R01056, EC 5.3.1.6). Catalysed by ribose 5-phosphate isomerase A: BKP56_05285; ribose 5-phosphate isomerase B: BKP56_10665, BKP56_11330.
* D-Glyceraldehyde 3-phosphate + Sedoheptulose 7-phosphate <=> D-Erythrose 4-phosphate + D-Fructose 6-phosphate. Sedoheptulose 7-phosphate + D-Glyceraldehyde 3-phosphate <=> D-Erythrose 4-phosphate + D-Fructose 6-phosphate (R08575, EC 2.2.1.2). Catalysed by transaldolase: BKP56_11325, BKP56_12735.
* D-Fructose 6-phosphate <=> D-Fructose 1,6-bisphosphate. D-Fructose 1,6-bisphosphate + H2O <=> D-Fructose 6-phosphate + Orthophosphate (R00762, EC 3.1.3.11). Catalysed by fructose-1,6-bisphosphatase III: BKP56_00885.
* 2-Oxoadipate <=> Glutaryl-CoA. 2-Oxoadipate + CoA + NAD+ <=> Glutaryl-CoA + CO2 + NADH + H+ (R01933, EC 1.2.1.-). Catalysed by dihydrolipoyl dehydrogenase: BKP56_03345, BKP56_08115.
* Indole <=> L-Tryptophan. L-Serine + Indole <=> L-Tryptophan + H2O (R00674, EC 4.2.1.20). Catalysed by tryptophan synthase beta chain: BKP56_04545.
* 2,3,4,5-Tetrahydrodipicolinate <=> N-Acetyl-L-2-amino-6-oxopimelate. 2,3,4,5-Tetrahydrodipicolinate + Acetyl-CoA + H2O <=> N-Acetyl-L-2-amino-6-oxopimelate + CoA (R04364, EC 2.3.1.89). Catalysed by tetrahydrodipicolinate N-acetyltransferase: BKP56_09640.
* L-Arginine <=> L-Citrulline. L-Arginine + H2O <=> L-Citrulline + Ammonia (R00552, EC 3.5.3.6). Catalysed by arginine deiminase: BKP56_10105.
* Prephenate <=> 3-(4-Hydroxyphenyl)pyruvate. Prephenate + NAD+ <=> 3-(4-Hydroxyphenyl)pyruvate + CO2 + NADH + H+ (R01728, EC 1.3.1.12). Catalysed by prephenate dehydrogenase: BKP56_02430.
* (S)-Malate <=> Fumarate. (S)-Malate <=> Fumarate + H2O (R01082, EC 4.2.1.2). Catalysed by fumarate hydratase, class II: BKP56_01890.
* D-Glucose 1-phosphate <=> alpha-D-Glucose 6-phosphate (R00959, EC 5.4.2.2). Catalysed by phosphoglucomutase: BKP56_05845.
* alpha-D-Glucose 6-phosphate <=> beta-D-Glucose 6-phosphate (R02739, EC 5.3.1.9). Catalysed by glucose-6-phosphate isomerase: pgi (BKP56_06680).
* beta-D-Glucose 6-phosphate <=> D-Glucono-1,5-lactone 6-phosphate. beta-D-Glucose 6-phosphate + NADP+ <=> D-Glucono-1,5-lactone 6-phosphate + NADPH + H+ (R02736, EC 1.1.1.363, 1.1.1.49). Catalysed by glucose-6-phosphate 1-dehydrogenase: BKP56_10070.
* D-Glucono-1,5-lactone 6-phosphate <=> 6-Phospho-D-gluconate. D-Glucono-1,5-lactone 6-phosphate + H2O <=> 6-Phospho-D-gluconate (R02035, EC 3.1.1.31). Catalysed by 6-phosphogluconolactonase: BKP56_06140.
* 6-Phospho-D-gluconate <=> D-Ribulose 5-phosphate. 6-Phospho-D-gluconate + NADP+ <=> D-Ribulose 5-phosphate + CO2 + NADPH + H+ (R01528, EC 1.1.1.44). Catalysed by 6-phosphogluconate dehydrogenase: BKP56_04080, BKP56_04240, BKP56_12080.
* 6-Phospho-D-gluconate <=> D-Ribulose 5-phosphate. 6-Phospho-D-gluconate + NAD+ <=> D-Ribulose 5-phosphate + CO2 + NADH + H+ (R10221, EC 1.1.1.343). Catalysed by 6-phosphogluconate dehydrogenase: BKP56_04080, BKP56_04240, BKP56_12080.
* beta-D-Glucose 6-phosphate <=> D-Glucono-1,5-lactone 6-phosphate. beta-D-Glucose 6-phosphate + NAD+ <=> D-Glucono-1,5-lactone 6-phosphate + NADH + H+ (R10907, EC 1.1.1.363). Catalysed by glucose-6-phosphate 1-dehydrogenase: BKP56_10070.
* alpha-D-Glucose 6-phosphate <=> beta-D-Fructose 6-phosphate (R02740, EC 5.3.1.9). Catalysed by glucose-6-phosphate isomerase: pgi.
* alpha-D-Glucose 6-phosphate <=> D-Fructose 6-phosphate (R13199, EC 5.3.1.9). Catalysed by glucose-6-phosphate isomerase: pgi.
* D-Glucose 1-phosphate <=> D-Glucose 6-phosphate (R08639, EC 5.4.2.2). Catalysed by phosphoglucomutase: BKP56_05845.
* D-Glucose 6-phosphate <=> D-Glucose. ATP + D-Glucose <=> ADP + D-Glucose 6-phosphate (R00299, EC 2.7.1.2). Catalysed by glucokinase: BKP56_10020.
* D-Gluconic acid <=> 6-Phospho-D-gluconate. ATP + D-Gluconic acid <=> ADP + 6-Phospho-D-gluconate (R01737, EC 2.7.1.12). Catalysed by gluconokinase: BKP56_04245.
* D-Glucose 6-phosphate <=> D-Fructose 6-phosphate (R00771, EC 5.3.1.9). Catalysed by glucose-6-phosphate isomerase: pgi.
* 1D-myo-Inositol 3-phosphate <=> myo-Inositol. 1D-myo-Inositol 3-phosphate + H2O <=> myo-Inositol + Orthophosphate (R01187, EC 3.1.3.25). Catalysed by myo-inositol-1(or 4)-monophosphatase: BKP56_08120.
* Starch <=> D-Glucose 1-phosphate. Starch + Orthophosphate <=> Amylose + D-Glucose 1-phosphate (R02111, EC 2.4.1.1). Catalysed by glycogen phosphorylase: BKP56_06100; pullulanase: BKP56_01040.
* Starch <=> Maltose + Dextrin. Starch <=> Dextrin + Maltose (R02112, EC 3.2.1.1). Catalysed by alpha-amylase: BKP56_02780.
* Maltodextrin <=> Maltose. Maltodextrin + H2O <=> Maltose (R11262, EC 3.2.1.1). Catalysed by alpha-amylase: BKP56_02780.
* Aminofructose 6-phosphate <=> Iminoerythrose 4-phosphate. Aminofructose 6-phosphate + D-Ribose 5-phosphate <=> Iminoerythrose 4-phosphate + Sedoheptulose 7-phosphate (R06590, EC 2.2.1.1). Catalysed by transketolase: BKP56_08785, BKP56_10660, BKP56_11285.
* 4,4'-Diaponeurosporene <=> 4,4'-Diaponeurosporenic acid. 4,4'-Diaponeurosporene + 3 Reduced acceptor + 3 Oxygen <=> 4,4'-Diaponeurosporenic acid + 3 Acceptor + 4 H2O (R07654). Catalysed by diapolycopene oxygenase: BKP56_12405.
* 4,4'-Diapolycopene <=> 4,4'-Diapolycopenedial. 4,4'-Diapolycopene + 4 Reduced acceptor + 4 Oxygen <=> 4,4'-Diapolycopenedial + 4 Acceptor + 6 H2O (R09671, EC 1.14.99.44). Catalysed by diapolycopene oxygenase: BKP56_12405.
* AMP <=> ADP. ATP + AMP <=> 2 ADP (R00127, EC 2.7.4.3). Catalysed by adenylate kinase: BKP56_01730, BKP56_12885, BKP56_12930.
* IMP <=> 1-(5'-Phosphoribosyl)-5-formamido-4-imidazolecarboxamide. IMP + H2O <=> 1-(5'-Phosphoribosyl)-5-formamido-4-imidazolecarboxamide (R01127, EC 3.5.4.10). Catalysed by phosphoribosylaminoimidazolecarboxamide formyltransferase / IMP cyclohydrolase: BKP56_04425.
* IMP <=> Xanthosine 5'-phosphate. IMP + NAD+ + H2O <=> Xanthosine 5'-phosphate + NADH + H+ (R01130, EC 1.1.1.205). Catalysed by IMP dehydrogenase: BKP56_03880.
* Xanthosine 5'-phosphate <=> Xanthine. Xanthosine 5'-phosphate + Diphosphate <=> Xanthine + 5-Phospho-alpha-D-ribose 1-diphosphate (R02142, EC 2.4.2.8). Catalysed by hypoxanthine phosphoribosyltransferase: BKP56_00535.
* Xanthosine <=> Xanthine. Xanthosine + Orthophosphate <=> Xanthine + alpha-D-Ribose 1-phosphate (R02297, EC 2.4.2.1). Catalysed by purine-nucleoside phosphorylase: BKP56_08505; purine-nucleoside phosphorylase: BKP56_09525.
* L-Asparagine <=> L-Aspartate. L-Asparagine + H2O <=> L-Aspartate + Ammonia (R00485, EC 3.5.1.1). Catalysed by L-asparaginase: BKP56_05115.
* (S)-Lactate <=> Pyruvate. (S)-Lactate + NAD+ <=> Pyruvate + NADH + H+ (R00703, EC 1.1.1.27). Catalysed by L-lactate dehydrogenase: BKP56_00650, BKP56_03660.
* Ethanol <=> Acetaldehyde. Ethanol + NAD+ <=> Acetaldehyde + NADH + H+ (R00754, EC 1.1.1.1). Catalysed by S-(hydroxymethyl)glutathione dehydrogenase / alcohol dehydrogenase: BKP56_09830; acetaldehyde dehydrogenase / alcohol dehydrogenase: BKP56_09610.
* 5-Phosphoribosylamine <=> 5-Phospho-alpha-D-ribose 1-diphosphate. 5-Phosphoribosylamine + Diphosphate + L-Glutamate <=> L-Glutamine + 5-Phospho-alpha-D-ribose 1-diphosphate + H2O (R01072, EC 2.4.2.14). Catalysed by amidophosphoribosyltransferase: BKP56_04410.
* L-Leucine <=> 4-Methyl-2-oxopentanoate. L-Leucine + 2-Oxoglutarate <=> 4-Methyl-2-oxopentanoate + L-Glutamate (R01090, EC 2.6.1.42). Catalysed by branched-chain amino acid aminotransferase: BKP56_00435.
* Butanoyl-CoA <=> Crotonoyl-CoA. Butanoyl-CoA + NAD+ <=> Crotonoyl-CoA + NADH + H+ (R01171, EC 1.3.1.44). Catalysed by enoyl-[acyl-carrier protein] reductase / trans-2-enoyl-CoA reductase (NAD+): BKP56_02675.
* alpha-D-Glucose <=> beta-D-Glucose (R01602, EC 5.1.3.3). Catalysed by aldose 1-epimerase: BKP56_04905.
* beta-D-Glucose <=> beta-D-Glucose 6-phosphate. ATP + beta-D-Glucose <=> ADP + beta-D-Glucose 6-phosphate (R01600, EC 2.7.1.2). Catalysed by glucokinase: BKP56_10020.
* Apo-[acyl-carrier protein] <=> Acyl-carrier protein. CoA + Apo-[acyl-carrier protein] <=> Adenosine 3',5'-bisphosphate + Acyl-carrier protein (R01625, EC 2.7.8.7). Catalysed by holo-[acyl-carrier protein] synthase: BKP56_04720.
* alpha-D-Glucose <=> alpha-D-Glucose 6-phosphate. ATP + alpha-D-Glucose <=> ADP + alpha-D-Glucose 6-phosphate (R01786, EC 2.7.1.2). Catalysed by glucokinase: BKP56_10020.
* N-Acetylornithine <=> N-Acetyl-L-glutamate 5-semialdehyde. N-Acetylornithine + 2-Oxoglutarate <=> N-Acetyl-L-glutamate 5-semialdehyde + L-Glutamate (R02283, EC 2.6.1.11). Catalysed by acetylornithine/N-succinyldiaminopimelate aminotransferase: BKP56_00255.
* Prunasin <=> Mandelonitrile. Prunasin + H2O <=> Mandelonitrile + D-Glucose (R02558, EC 3.2.1.21). Catalysed by beta-glucosidase: BKP56_11810.
* Prunasin <=> Amygdalin. Prunasin + D-Glucose <=> Amygdalin + H2O (R02985, EC 3.2.1.21). Catalysed by beta-glucosidase: BKP56_11810.
* 5-Phosphoribosylamine <=> 5'-Phosphoribosylglycinamide. ATP + 5-Phosphoribosylamine + Glycine <=> ADP + Orthophosphate + 5'-Phosphoribosylglycinamide (R04144, EC 6.3.4.13). Catalysed by phosphoribosylamine---glycine ligase: BKP56_04430.
* 5'-Phosphoribosylglycinamide <=> 5'-Phosphoribosyl-N-formylglycinamide. 10-Formyltetrahydrofolate + 5'-Phosphoribosylglycinamide <=> Tetrahydrofolate + 5'-Phosphoribosyl-N-formylglycinamide (R04325, EC 2.1.2.2). Catalysed by phosphoribosylglycinamide formyltransferase 1: BKP56_04420.
* 5'-Phosphoribosyl-N-formylglycinamide <=> 2-(Formamido)-N1-(5'-phosphoribosyl)acetamidine. ATP + 5'-Phosphoribosyl-N-formylglycinamide + L-Glutamine + H2O <=> ADP + Orthophosphate + 2-(Formamido)-N1-(5'-phosphoribosyl)acetamidine + L-Glutamate (R04463, EC 6.3.5.3). Catalysed by phosphoribosylformylglycinamidine synthase subunit PurS: BKP56_04395; phosphoribosylformylglycinamidine synthase subunit PurQ / glutaminase: BKP56_04400; phosphoribosylformylglycinamidine synthase subunit PurL: BKP56_04405.
* 2-(Formamido)-N1-(5'-phosphoribosyl)acetamidine <=> Aminoimidazole ribotide. ATP + 2-(Formamido)-N1-(5'-phosphoribosyl)acetamidine <=> ADP + Orthophosphate + Aminoimidazole ribotide (R04208, EC 6.3.3.1). Catalysed by phosphoribosylformylglycinamidine cyclo-ligase: BKP56_04415.
* Aminoimidazole ribotide <=> 5-Carboxyamino-1-(5-phospho-D-ribosyl)imidazole. ATP + Aminoimidazole ribotide + HCO3- <=> ADP + Orthophosphate + 5-Carboxyamino-1-(5-phospho-D-ribosyl)imidazole (R07404, EC 6.3.4.18). Catalysed by 5-(carboxyamino)imidazole ribonucleotide synthase: BKP56_04340, BKP56_06300.
* 5-Carboxyamino-1-(5-phospho-D-ribosyl)imidazole <=> 1-(5-Phospho-D-ribosyl)-5-amino-4-imidazolecarboxylate (R07405, EC 5.4.99.18). Catalysed by 5-(carboxyamino)imidazole ribonucleotide mutase: BKP56_04335.
* 1-(5-Phospho-D-ribosyl)-5-amino-4-imidazolecarboxylate <=> 1-(5'-Phosphoribosyl)-5-amino-4-(N-succinocarboxamide)-imidazole. ATP + 1-(5-Phospho-D-ribosyl)-5-amino-4-imidazolecarboxylate + L-Aspartate <=> ADP + Orthophosphate + 1-(5'-Phosphoribosyl)-5-amino-4-(N-succinocarboxamide)-imidazole (R04591, EC 6.3.2.6). Catalysed by phosphoribosylaminoimidazole-succinocarboxamide synthase: BKP56_04390.
* 1-(5'-Phosphoribosyl)-5-amino-4-(N-succinocarboxamide)-imidazole <=> 1-(5'-Phosphoribosyl)-5-amino-4-imidazolecarboxamide. 1-(5'-Phosphoribosyl)-5-amino-4-(N-succinocarboxamide)-imidazole <=> Fumarate + 1-(5'-Phosphoribosyl)-5-amino-4-imidazolecarboxamide (R04559, EC 4.3.2.2). Catalysed by adenylosuccinate lyase: BKP56_04345.
* 1-(5'-Phosphoribosyl)-5-amino-4-imidazolecarboxamide <=> 1-(5'-Phosphoribosyl)-5-formamido-4-imidazolecarboxamide. 10-Formyltetrahydrofolate + 1-(5'-Phosphoribosyl)-5-amino-4-imidazolecarboxamide <=> Tetrahydrofolate + 1-(5'-Phosphoribosyl)-5-formamido-4-imidazolecarboxamide (R04560, EC 2.1.2.3). Catalysed by phosphoribosylaminoimidazolecarboxamide formyltransferase / IMP cyclohydrolase: BKP56_04425.
* N6-Acetyl-LL-2,6-diaminoheptanedioate <=> N-Acetyl-L-2-amino-6-oxopimelate. N6-Acetyl-LL-2,6-diaminoheptanedioate + 2-Oxoglutarate <=> N-Acetyl-L-2-amino-6-oxopimelate + L-Glutamate (R04467, EC 2.6.1.-). Catalysed by aminotransferase: BKP56_07635.
* Links Sinigrin and Sinigrin-6-phosphate. Sinigrin + Protein N(pi)-phospho-L-histidine <=> Sinigrin-6-phosphate + Protein histidine (R13791, EC 2.7.1.-). Catalysed by beta-glucoside PTS system EIICBA component: BKP56_04360, BKP56_05515.
* UDP-glucose <=> D-Glucose 1-phosphate. UTP + D-Glucose 1-phosphate <=> Diphosphate + UDP-glucose (R00289, EC 2.7.7.9). Catalysed by UTP--glucose-1-phosphate uridylyltransferase: BKP56_05825.
* D-Fructose <=> D-Fructose 6-phosphate. ATP + D-Fructose <=> ADP + D-Fructose 6-phosphate (R00760, EC 2.7.1.4). Catalysed by fructokinase: BKP56_06660.
* Sucrose <=> D-Fructose. Sucrose + H2O <=> D-Fructose + D-Glucose (R00801, EC 3.2.1.20, 3.2.1.26). Catalysed by alpha-glucosidase: BKP56_04180; beta-fructofuranosidase: BKP56_05110.
* Enzyme N6-(dihydrolipoyl)lysine + NAD+ <=> Enzyme N6-(lipoyl)lysine + NADH + H+ (R07618, EC 1.8.1.4). Catalysed by dihydrolipoyl dehydrogenase: BKP56_03345, BKP56_08115.
* Sinigrin-6-phosphate + H2O <=> Allyl isothiocyanate + Sulfate + D-Glucose 6-phosphate (R13792, EC 3.2.1.86). Catalysed by 6-phospho-beta-glucosidase: BKP56_00215, BKP56_00410, BKP56_04365, BKP56_05520, BKP56_05525, BKP56_09800, BKP56_10905, BKP56_11245, BKP56_11690.

## Other genes on the map
* BKP56_08400: phosphate acyltransferase [K03621; EC 2.3.1.274]

## Modules complete in this genome
* Cysteine biosynthesis, serine => cysteine (M00021)
* C10-C20 isoprenoid biosynthesis, bacteria (M00364)
* Histidine biosynthesis, PRPP => histidine (M00026)
